# Cardiolipin Biosynthesis CL(i-13:0/i-24:0/a-17:0/a-21:0) (SMP0060560, PW061510)

Organism: Homo sapiens
Category: Disease

## Description
Cardiolipin (CL) is an important component of the inner mitochondrial membrane where it constitutes about 20% of the total lipid composition. It is essential for the optimal function of numerous enzymes that are involved in mitochondrial energy metabolism. (Wikipedia) Cardiolipin biosynthesis occurs mainly in the mitochondria, but there also exists an alternative synthesis route for CDP-diacylglycerol that takes place in the endoplasmic reticulum. This second route may supplement this pathway. All membrane-localized enzymes are coloured dark green in the image. First, dihydroxyacetone phosphate (or glycerone phosphate) from glycolysis is used by the cytosolic enzyme glycerol-3-phosphate dehydrogenase [NAD(+)] to synthesize sn-glycerol 3-phosphate. Second, the mitochondrial outer membrane enzyme glycerol-3-phosphate acyltransferase esterifies an acyl-group to the sn-1 position of sn-glycerol 3-phosphate to form 1-acyl-sn-glycerol 3-phosphate (lysophosphatidic acid or LPA). Third, the enzyme 1-acyl-sn-glycerol-3-phosphate acyltransferase converts LPA into phosphatidic acid (PA or 1,2-diacyl-sn-glycerol 3-phosphate) by esterifying an acyl-group to the sn-2 position of the glycerol backbone. PA is then transferred to the inner mitochondrial membrane to continue cardiolipin synthesis. Fourth, magnesium-dependent phosphatidate cytidylyltransferase catalyzes the conversion of PA into CDP-diacylglycerol. Fifth, CDP-diacylglycerol--glycerol-3-phosphate 3-phosphatidyltransferase synthesizes phosphatidylglycerophosphate (PGP). Sixth, phosphatidylglycerophosphatase and protein-tyrosine phosphatase dephosphorylates PGP to form phosphatidylglycerol (PG). Last, cardiolipin synthase catalyzes the synthesis of cardiolipin by transferring a phosphatidyl group from a second CDP-diacylglycerol to PG. It requires a divalent metal cation cofactor. Newly synthesized cardiolipins undergo remodeling, a process carried out by the enzyme tafazzin. A mutated tafazzin gene disrupts this post-synthetic remodeling and causes Barth syndrome (BTHS), an X-linked human disease (PMID: 16973164). BTHS patients seem to lack acyl specificity and consequently, many potential cardiolipin species can exist (PMID: 16226238).

## Reactions
1. NADH + Dihydroxyacetone phosphate + Hydrogen Ion => NAD + Glycerol 3-phosphate; catalyst: Glycerol-3-phosphate dehydrogenase [NAD(+)], cytoplasmic (GPD1)
2. Isotridecanoyl-CoA + Glycerol 3-phosphate => Coenzyme A + LPA(i-13:0/0:0); catalyst: Glycerol-3-phosphate acyltransferase 1, mitochondrial (GPAM)
3. Isotetracosanoyl-CoA + LPA(i-13:0/0:0) => Coenzyme A + PA(i-13:0/i-24:0); catalyst: 1-acyl-sn-glycerol-3-phosphate acyltransferase epsilon (AGPAT5)
4. Cytidine triphosphate + PA(i-13:0/i-24:0) => CDP-DG(i-13:0/i-24:0) + Pyrophosphate; catalyst: Phosphatidate cytidylyltransferase 2 (CDS2); EC 2.7.7.41
5. CDP-DG(i-13:0/i-24:0) + Glycerol 3-phosphate => Cytidine monophosphate + PGP(i-13:0/i-24:0); catalyst: CDP-diacylglycerol--glycerol-3-phosphate 3-phosphatidyltransferase, mitochondrial (PGS1); EC 2.7.8.5
6. Water + PGP(i-13:0/i-24:0) => PG(i-13:0/i-24:0) + Phosphate; catalyst: Phosphatidylglycerophosphatase and protein-tyrosine phosphatase 1 (PTPMT1)
7. CDP-DG(a-17:0/a-21:0) + PG(i-13:0/i-24:0) => Cytidine monophosphate + CL(i-13:0/i-24:0/a-17:0/a-21:0); catalyst: Cardiolipin synthase (CRLS1)

## Linked pathways
Glycolysis via Dihydroxyacetone phosphate

## Proteins
Phosphatidate cytidylyltransferase 2 (CDS2, O95674); Cardiolipin synthase (CRLS1, Q9UJA2); CDP-diacylglycerol--glycerol-3-phosphate 3-phosphatidyltransferase, mitochondrial (PGS1, Q32NB8); Glycerol-3-phosphate acyltransferase 1, mitochondrial (GPAM, Q9HCL2); Glycerol-3-phosphate dehydrogenase [NAD(+)], cytoplasmic (GPD1, P21695); Phosphatidylglycerophosphatase and protein-tyrosine phosphatase 1 (PTPMT1, Q8WUK0); 1-acyl-sn-glycerol-3-phosphate acyltransferase epsilon (AGPAT5, Q9NUQ2)

## Metabolites
CDP-DG(a-17:0/a-21:0); CDP-DG(i-13:0/i-24:0); CL(i-13:0/i-24:0/a-17:0/a-21:0); Coenzyme A; Cytidine monophosphate; Cytidine triphosphate; Dihydroxyacetone phosphate; Glycerol 3-phosphate; Hydrogen Ion; Isotetracosanoyl-CoA; Isotridecanoyl-CoA; LPA(i-13:0/0:0); NAD; NADH; PA(i-13:0/i-24:0); PG(i-13:0/i-24:0); PGP(i-13:0/i-24:0); Phosphate; Pyrophosphate; Water

## References
PMID 16678169, PMID 21173190, PMID 22409430, PMID 18238778, PMID 16460752, PMID 24549054, PMID 7772607, PMID 14702039, PMID 17974005